Pathway: Biosynthesis of amino acids - Acinetobacter tandoii
KEGG pathway atn01230
Organism: Acinetobacter tandoii (Prokaryotes > Bacteria > other Gammaproteobacteria > Acinetobacter)
Genes are placed on KEGG's reference pathway by orthology. The organism may not use every step.
Class: Pathway map

This map presents a modular architecture of the biosynthesis pathways of twenty amino acids, which may be viewed as consisting of the core part and its extensions. The core part is the KEGG module for conversion of three-carbon compounds from glyceraldehyde-3P to pyruvate, together with the pathways around serine and glycine. This KEGG module is the most conserved one in the KEGG MODULE database and is found in almost all the completely sequenced genomes. The extensions are the pathways containing the reaction modules RM001, RM033, RM032, and RM002 for biosynthesis of branched-chain amino acids (left) and basic amino acids (bottom), and the pathways for biosynthesis of histidine and aromatic amino acids (top right). It is interesting to note that the so-called essential amino acids that cannot be synthesized in human and other organisms generally appear in these extensions. Furthermore, the bottom extension of basic amino acids appears to be most divergent containing multiple pathways for lysine biosynthesis and multiple gene sets for arginine biosynthesis.

Valine/isoleucine biosynthesis, pyruvate => valine / 2-oxobutanoate => isoleucine (module M00019, complete in this genome)
1) Pyruvate => (S)-2-Acetolactate. (S)-2-Acetolactate + CO2 <=> 2 Pyruvate (R00226, EC 2.2.1.6). Catalysed by acetolactate synthase I/II/III large subunit: FM020_01610; acetolactate synthase I/III small subunit: ilvN (FM020_01615).
2) (S)-2-Acetolactate <=> 3-Hydroxy-3-methyl-2-oxobutanoic acid (R05071, EC 1.1.1.86). Catalysed by ketol-acid reductoisomerase: ilvC (FM020_01620).
3) 3-Hydroxy-3-methyl-2-oxobutanoic acid => (R)-2,3-Dihydroxy-3-methylbutanoate. (R)-2,3-Dihydroxy-3-methylbutanoate + NADP+ <=> 3-Hydroxy-3-methyl-2-oxobutanoic acid + NADPH + H+ (R04440, EC 1.1.1.86). Catalysed by ketol-acid reductoisomerase: ilvC.
- Alternative to steps 2-3: (S)-2-Acetolactate => (R)-2,3-Dihydroxy-3-methylbutanoate. (R)-2,3-Dihydroxy-3-methylbutanoate + NADP+ <=> (S)-2-Acetolactate + NADPH + H+ (R04439, EC 1.1.1.86). Catalysed by ketol-acid reductoisomerase: ilvC.
4) (R)-2,3-Dihydroxy-3-methylbutanoate => 3-Methyl-2-oxobutanoic acid. (R)-2,3-Dihydroxy-3-methylbutanoate <=> 3-Methyl-2-oxobutanoic acid + H2O (R04441, EC 4.2.1.9). Catalysed by dihydroxy-acid dehydratase: ilvD (FM020_15795), ilvD (FM020_15800).
5) 3-Methyl-2-oxobutanoic acid <=> L-Valine. L-Valine + 2-Oxoglutarate <=> 3-Methyl-2-oxobutanoic acid + L-Glutamate (R01214, EC 2.6.1.42). Catalysed by branched-chain amino acid aminotransferase: FM020_13400.
6) New starting compound: 2-Oxobutanoate => (S)-2-Aceto-2-hydroxybutanoate. Pyruvate + 2-Oxobutanoate <=> (S)-2-Aceto-2-hydroxybutanoate + CO2 (R08648, EC 2.2.1.6). Catalysed by acetolactate synthase I/II/III large subunit: FM020_01610; acetolactate synthase I/III small subunit: ilvN.
7) (S)-2-Aceto-2-hydroxybutanoate <=> (R)-3-Hydroxy-3-methyl-2-oxopentanoate (R05069, EC 1.1.1.86). Catalysed by ketol-acid reductoisomerase: ilvC.
8) (R)-3-Hydroxy-3-methyl-2-oxopentanoate => (R)-2,3-Dihydroxy-3-methylpentanoate. (R)-2,3-Dihydroxy-3-methylpentanoate + NADP+ <=> (R)-3-Hydroxy-3-methyl-2-oxopentanoate + NADPH + H+ (R05068, EC 1.1.1.86). Catalysed by ketol-acid reductoisomerase: ilvC.
9) (R)-2,3-Dihydroxy-3-methylpentanoate => (S)-3-Methyl-2-oxopentanoic acid. (R)-2,3-Dihydroxy-3-methylpentanoate <=> (S)-3-Methyl-2-oxopentanoic acid + H2O (R05070, EC 4.2.1.9). Catalysed by dihydroxy-acid dehydratase: ilvD.
10) (S)-3-Methyl-2-oxopentanoic acid <=> L-Isoleucine. L-Isoleucine + 2-Oxoglutarate <=> (S)-3-Methyl-2-oxopentanoic acid + L-Glutamate (R02199, EC 2.6.1.42). Catalysed by branched-chain amino acid aminotransferase: FM020_13400.

Lysine biosynthesis, succinyl-DAP pathway, aspartate => lysine (module M00016, complete in this genome)
1) L-Aspartate => 4-Phospho-L-aspartate. ATP + L-Aspartate <=> ADP + 4-Phospho-L-aspartate (R00480, EC 2.7.2.4). Catalysed by aspartate kinase: FM020_05500.
2) 4-Phospho-L-aspartate => L-Aspartate 4-semialdehyde. L-Aspartate 4-semialdehyde + Orthophosphate + NADP+ <=> 4-Phospho-L-aspartate + NADPH + H+ (R02291, EC 1.2.1.11). Catalysed by aspartate-semialdehyde dehydrogenase: asd (FM020_13770).
3) L-Aspartate 4-semialdehyde => (2S,4S)-4-Hydroxy-2,3,4,5-tetrahydrodipicolinate. L-Aspartate 4-semialdehyde + Pyruvate <=> (2S,4S)-4-Hydroxy-2,3,4,5-tetrahydrodipicolinate + H2O (R10147, EC 4.3.3.7). Catalysed by 4-hydroxy-tetrahydrodipicolinate synthase: FM020_16300.
4) (2S,4S)-4-Hydroxy-2,3,4,5-tetrahydrodipicolinate => 2,3,4,5-Tetrahydrodipicolinate. 2,3,4,5-Tetrahydrodipicolinate + NAD+ + H2O <=> (2S,4S)-4-Hydroxy-2,3,4,5-tetrahydrodipicolinate + NADH + H+ (R04198, EC 1.17.1.8). Catalysed by 4-hydroxy-tetrahydrodipicolinate reductase: dapB (FM020_16180). Alternatively: 2,3,4,5-Tetrahydrodipicolinate + NADP+ + H2O <=> (2S,4S)-4-Hydroxy-2,3,4,5-tetrahydrodipicolinate + NADPH + H+ (R04199, EC 1.17.1.8). Catalysed by 4-hydroxy-tetrahydrodipicolinate reductase: dapB.
5) 2,3,4,5-Tetrahydrodipicolinate => N-Succinyl-2-L-amino-6-oxoheptanedioate. Succinyl-CoA + 2,3,4,5-Tetrahydrodipicolinate + H2O <=> CoA + N-Succinyl-2-L-amino-6-oxoheptanedioate (R04365, EC 2.3.1.117). Catalysed by 2,3,4,5-tetrahydropyridine-2,6-dicarboxylate N-succinyltransferase: dapD (FM020_04595).
6) N-Succinyl-2-L-amino-6-oxoheptanedioate => N-Succinyl-LL-2,6-diaminoheptanedioate. N-Succinyl-LL-2,6-diaminoheptanedioate + 2-Oxoglutarate <=> N-Succinyl-2-L-amino-6-oxoheptanedioate + L-Glutamate (R04475, EC 2.6.1.17). Catalysed by acetylornithine/N-succinyldiaminopimelate aminotransferase: FM020_04950; N-succinyldiaminopimelate aminotransferase: dapC (FM020_10260).
7) N-Succinyl-LL-2,6-diaminoheptanedioate => LL-2,6-Diaminoheptanedioate. N-Succinyl-LL-2,6-diaminoheptanedioate + H2O <=> Succinate + LL-2,6-Diaminoheptanedioate (R02734, EC 3.5.1.18). Catalysed by succinyl-diaminopimelate desuccinylase: dapE (FM020_03110).
8) LL-2,6-Diaminoheptanedioate <=> meso-2,6-Diaminoheptanedioate (R02735, EC 5.1.1.7). Catalysed by diaminopimelate epimerase: dapF (FM020_11210).
9) meso-2,6-Diaminoheptanedioate => L-Lysine. meso-2,6-Diaminoheptanedioate <=> L-Lysine + CO2 (R00451, EC 4.1.1.20). Catalysed by diaminopimelate decarboxylase: lysA (FM020_11215).

Shikimate pathway, phosphoenolpyruvate + erythrose-4P => chorismate (module M00022, complete in this genome)
1) Phosphoenolpyruvate + D-Erythrose 4-phosphate => 2-Dehydro-3-deoxy-D-arabino-heptonate 7-phosphate. Phosphoenolpyruvate + D-Erythrose 4-phosphate + H2O <=> 2-Dehydro-3-deoxy-D-arabino-heptonate 7-phosphate + Orthophosphate (R01826, EC 2.5.1.54). Catalysed by 3-deoxy-7-phosphoheptulonate synthase: FM020_07860, FM020_08840.
2) 2-Dehydro-3-deoxy-D-arabino-heptonate 7-phosphate => 3-Dehydroquinate. 2-Dehydro-3-deoxy-D-arabino-heptonate 7-phosphate <=> 3-Dehydroquinate + Orthophosphate (R03083, EC 4.2.3.4). Catalysed by 3-dehydroquinate synthase: aroB (FM020_00570).
3) 3-Dehydroquinate => 3-Dehydroshikimate. 3-Dehydroquinate <=> 3-Dehydroshikimate + H2O (R03084, EC 4.2.1.10). Catalysed by 3-dehydroquinate dehydratase I: FM020_09730; 3-dehydroquinate dehydratase II: aroQ (FM020_07735).
4) 3-Dehydroshikimate => Shikimate. Shikimate + NADP+ <=> 3-Dehydroshikimate + NADPH + H+ (R02413, EC 1.1.1.25). Catalysed by shikimate dehydrogenase: aroE (FM020_00880).
5) Shikimate => Shikimate 3-phosphate. ATP + Shikimate <=> ADP + Shikimate 3-phosphate (R02412, EC 2.7.1.71). Catalysed by shikimate kinase: aroK (FM020_00565).
6) Shikimate 3-phosphate => 5-O-(1-Carboxyvinyl)-3-phosphoshikimate. Phosphoenolpyruvate + Shikimate 3-phosphate <=> Orthophosphate + 5-O-(1-Carboxyvinyl)-3-phosphoshikimate (R03460, EC 2.5.1.19). Catalysed by cyclohexadieny/prephenate dehydrogenase / 3-phosphoshikimate 1-carboxyvinyltransferase: FM020_10450.
7) 5-O-(1-Carboxyvinyl)-3-phosphoshikimate => Chorismate. 5-O-(1-Carboxyvinyl)-3-phosphoshikimate <=> Chorismate + Orthophosphate (R01714, EC 4.2.3.5). Catalysed by chorismate synthase: aroC (FM020_08765).

Histidine biosynthesis, PRPP => histidine (module M00026, complete in this genome)
1) 5-Phospho-alpha-D-ribose 1-diphosphate => 1-(5-Phospho-D-ribosyl)-ATP. 1-(5-Phospho-D-ribosyl)-ATP + Diphosphate <=> ATP + 5-Phospho-alpha-D-ribose 1-diphosphate (R01071, EC 2.4.2.17). Catalysed by ATP phosphoribosyltransferase: FM020_02305; ATP phosphoribosyltransferase regulatory subunit: FM020_05540.
2) 1-(5-Phospho-D-ribosyl)-ATP => Phosphoribosyl-AMP. 1-(5-Phospho-D-ribosyl)-ATP + H2O <=> Phosphoribosyl-AMP + Diphosphate (R04035, EC 3.6.1.31). Catalysed by phosphoribosyl-AMP cyclohydrolase / phosphoribosyl-ATP pyrophosphohydrolase: FM020_14325.
3) Phosphoribosyl-AMP => 5-(5-Phospho-D-ribosylaminoformimino)-1-(5-phosphoribosyl)-imidazole-4-carboxamide. Phosphoribosyl-AMP + H2O <=> 5-(5-Phospho-D-ribosylaminoformimino)-1-(5-phosphoribosyl)-imidazole-4-carboxamide (R04037, EC 3.5.4.19). Catalysed by phosphoribosyl-AMP cyclohydrolase / phosphoribosyl-ATP pyrophosphohydrolase: FM020_14325.
4) 5-(5-Phospho-D-ribosylaminoformimino)-1-(5-phosphoribosyl)-imidazole-4-carboxamide <=> N-(5'-Phospho-D-1'-ribulosylformimino)-5-amino-1-(5''-phospho-D-ribosyl)-4-imidazolecarboxamide (R04640, EC 5.3.1.16). Catalysed by phosphoribosylformimino-5-aminoimidazole carboxamide ribotide isomerase: hisA (FM020_00340).
5) N-(5'-Phospho-D-1'-ribulosylformimino)-5-amino-1-(5''-phospho-D-ribosyl)-4-imidazolecarboxamide => D-erythro-1-(Imidazol-4-yl)glycerol 3-phosphate. N-(5'-Phospho-D-1'-ribulosylformimino)-5-amino-1-(5''-phospho-D-ribosyl)-4-imidazolecarboxamide + L-Glutamine <=> D-erythro-1-(Imidazol-4-yl)glycerol 3-phosphate + 1-(5'-Phosphoribosyl)-5-amino-4-imidazolecarboxamide + L-Glutamate (R04558, EC 4.3.2.10). Catalysed by imidazole glycerol-phosphate synthase subunit HisF: hisF (FM020_00295); imidazole glycerol-phosphate synthase subunit HisH: hisH (FM020_00355).
6) D-erythro-1-(Imidazol-4-yl)glycerol 3-phosphate => 3-(Imidazol-4-yl)-2-oxopropyl phosphate. D-erythro-1-(Imidazol-4-yl)glycerol 3-phosphate <=> 3-(Imidazol-4-yl)-2-oxopropyl phosphate + H2O (R03457, EC 4.2.1.19). Catalysed by imidazoleglycerol-phosphate dehydratase: hisB (FM020_00360).
7) 3-(Imidazol-4-yl)-2-oxopropyl phosphate => L-Histidinol phosphate. L-Histidinol phosphate + 2-Oxoglutarate <=> 3-(Imidazol-4-yl)-2-oxopropyl phosphate + L-Glutamate (R03243, EC 2.6.1.9). Catalysed by histidinol-phosphate aminotransferase: FM020_02315.
8) L-Histidinol phosphate => L-Histidinol. Reaction R03013. No gene is listed for this step.
9) L-Histidinol => L-Histidinal. L-Histidinol + NAD+ <=> L-Histidinal + NADH + H+ (R03012, EC 1.1.1.23). Catalysed by histidinol dehydrogenase: hisD (FM020_02310).
10) L-Histidinal => L-Histidine. L-Histidinal + H2O + NAD+ <=> L-Histidine + NADH + H+ (R01163, EC 1.1.1.23). Catalysed by histidinol dehydrogenase: hisD.

Tryptophan biosynthesis, chorismate => tryptophan (module M00023, complete in this genome)
1) Chorismate => Anthranilate. Chorismate + Ammonia <=> Anthranilate + Pyruvate + H2O (R00985, EC 4.1.3.27). Catalysed by anthranilate synthase component I: trpE (FM020_14705); anthranilate synthase component II: FM020_04225. Alternatively: Chorismate + L-Glutamine <=> Anthranilate + Pyruvate + L-Glutamate (R00986, EC 4.1.3.27). Catalysed by anthranilate synthase component I: trpE; anthranilate synthase component II: FM020_04225.
2) Anthranilate => N-(5-Phospho-D-ribosyl)anthranilate. N-(5-Phospho-D-ribosyl)anthranilate + Diphosphate <=> Anthranilate + 5-Phospho-alpha-D-ribose 1-diphosphate (R01073, EC 2.4.2.18). Catalysed by anthranilate phosphoribosyltransferase: trpD (FM020_04220).
3) N-(5-Phospho-D-ribosyl)anthranilate <=> 1-(2-Carboxyphenylamino)-1-deoxy-D-ribulose 5-phosphate (R03509, EC 5.3.1.24). Catalysed by phosphoribosylanthranilate isomerase: FM020_13225.
4) 1-(2-Carboxyphenylamino)-1-deoxy-D-ribulose 5-phosphate => Indoleglycerol phosphate. 1-(2-Carboxyphenylamino)-1-deoxy-D-ribulose 5-phosphate <=> Indoleglycerol phosphate + CO2 + H2O (R03508, EC 4.1.1.48). Catalysed by indole-3-glycerol phosphate synthase: trpC (FM020_04215).
5) Indoleglycerol phosphate => L-Tryptophan. L-Serine + Indoleglycerol phosphate <=> L-Tryptophan + D-Glyceraldehyde 3-phosphate + H2O (R02722, EC 4.2.1.20). Catalysed by tryptophan synthase alpha chain: FM020_13190; tryptophan synthase beta chain: trpB (FM020_07560), trpB (FM020_13220).

Threonine biosynthesis, aspartate => homoserine => threonine (module M00018, complete in this genome)
1) L-Aspartate => 4-Phospho-L-aspartate. Reaction R00480 (FM020_05500), as in step 1 of module M00016.
2) 4-Phospho-L-aspartate => L-Aspartate 4-semialdehyde. Reaction R02291 (asd), as in step 2 of module M00016.
3) L-Aspartate 4-semialdehyde => L-Homoserine. L-Homoserine + NAD+ <=> L-Aspartate 4-semialdehyde + NADH + H+ (R01773, EC 1.1.1.3). Catalysed by homoserine dehydrogenase: FM020_14860. Alternatively: L-Homoserine + NADP+ <=> L-Aspartate 4-semialdehyde + NADPH + H+ (R01775, EC 1.1.1.3). Catalysed by homoserine dehydrogenase: FM020_14860.
4) L-Homoserine => O-Phospho-L-homoserine. ATP + L-Homoserine <=> ADP + O-Phospho-L-homoserine (R01771, EC 2.7.1.39). Catalysed by phosphoserine / homoserine phosphotransferase: thrH (FM020_12685); homoserine kinase type II: FM020_00300.
5) O-Phospho-L-homoserine => L-Threonine. O-Phospho-L-homoserine + H2O <=> L-Threonine + Orthophosphate (R01466, EC 4.2.3.1). Catalysed by threonine synthase: FM020_14865.

Ornithine biosynthesis, glutamate => ornithine (module M00028, complete in this genome)
1) L-Glutamate => N-Acetyl-L-glutamate. Acetyl-CoA + L-Glutamate <=> CoA + N-Acetyl-L-glutamate (R00259, EC 2.3.1.1). Catalysed by glutamate N-acetyltransferase / amino-acid N-acetyltransferase: argJ (FM020_13145); amino-acid N-acetyltransferase: FM020_15715.
2) N-Acetyl-L-glutamate => N-Acetyl-L-glutamate 5-phosphate. ATP + N-Acetyl-L-glutamate <=> ADP + N-Acetyl-L-glutamate 5-phosphate (R02649, EC 2.7.2.8). Catalysed by acetylglutamate kinase: argB (FM020_02605).
3) N-Acetyl-L-glutamate 5-phosphate => N-Acetyl-L-glutamate 5-semialdehyde. N-Acetyl-L-glutamate 5-semialdehyde + Orthophosphate + NADP+ <=> N-Acetyl-L-glutamate 5-phosphate + NADPH + H+ (R03443, EC 1.2.1.38). Catalysed by N-acetyl-gamma-glutamyl-phosphate reductase: FM020_08665.
4) N-Acetyl-L-glutamate 5-semialdehyde => N-Acetylornithine. N-Acetylornithine + 2-Oxoglutarate <=> N-Acetyl-L-glutamate 5-semialdehyde + L-Glutamate (R02283, EC 2.6.1.11). Catalysed by acetylornithine/N-succinyldiaminopimelate aminotransferase: FM020_04950.
5) N-Acetylornithine => L-Ornithine. N-Acetylornithine + L-Glutamate <=> L-Ornithine + N-Acetyl-L-glutamate (R02282, EC 2.3.1.35). Catalysed by glutamate N-acetyltransferase / amino-acid N-acetyltransferase: argJ.

Pentose phosphate pathway, non-oxidative phase, fructose-6P => ribose-5P (module M00007, complete in this genome)
1) D-Fructose 6-phosphate + D-Glyceraldehyde 3-phosphate <=> D-Erythrose 4-phosphate + D-Xylulose 5-phosphate (R01067, EC 2.2.1.1). Catalysed by transketolase: tkt (FM020_09500).
2) D-Erythrose 4-phosphate + D-Fructose 6-phosphate <=> Sedoheptulose 7-phosphate + D-Glyceraldehyde 3-phosphate. Sedoheptulose 7-phosphate + D-Glyceraldehyde 3-phosphate <=> D-Erythrose 4-phosphate + D-Fructose 6-phosphate (R08575, EC 2.2.1.2). Catalysed by transaldolase: tal (FM020_07210).
3) Sedoheptulose 7-phosphate + D-Glyceraldehyde 3-phosphate <=> D-Ribose 5-phosphate + D-Xylulose 5-phosphate (R01641, EC 2.2.1.1). Catalysed by transketolase: tkt.
4) D-Xylulose 5-phosphate <=> D-Ribulose 5-phosphate. D-Ribulose 5-phosphate <=> D-Xylulose 5-phosphate (R01529, EC 5.1.3.1). Catalysed by ribulose-phosphate 3-epimerase: FM020_02400.
5) D-Ribulose 5-phosphate <=> D-Ribose 5-phosphate. D-Ribose 5-phosphate <=> D-Ribulose 5-phosphate (R01056, EC 5.3.1.6). Catalysed by ribose 5-phosphate isomerase A: rpiA (FM020_08675).

Serine biosynthesis, glycerate-3P => serine (module M00020, complete in this genome)
1) 3-Phospho-D-glycerate <=> 3-Phosphonooxypyruvate. 3-Phospho-D-glycerate + NAD+ <=> 3-Phosphonooxypyruvate + NADH + H+ (R01513, EC 1.1.1.95). Catalysed by D-3-phosphoglycerate dehydrogenase / 2-oxoglutarate reductase: serA (FM020_00750).
2) 3-Phosphonooxypyruvate <=> O-Phospho-L-serine. O-Phospho-L-serine + 2-Oxoglutarate <=> 3-Phosphonooxypyruvate + L-Glutamate (R04173, EC 2.6.1.52). Catalysed by phosphoserine aminotransferase: serC (FM020_11130).
3) O-Phospho-L-serine => L-Serine. O-Phospho-L-serine + H2O <=> L-Serine + Orthophosphate (R00582, EC 3.1.3.3). Catalysed by phosphoserine phosphatase: serB (FM020_16330); phosphoserine / homoserine phosphotransferase: thrH.

Phenylalanine biosynthesis, chorismate => phenylpyruvate => phenylalanine (module M00024, complete in this genome)
1) Chorismate <=> Prephenate (R01715, EC 5.4.99.5). Catalysed by chorismate mutase / prephenate dehydratase: pheA (FM020_10455).
2) Prephenate => Phenylpyruvate. Prephenate <=> Phenylpyruvate + H2O + CO2 (R01373, EC 4.2.1.51). Catalysed by chorismate mutase / prephenate dehydratase: pheA.
3) Phenylpyruvate => L-Phenylalanine. L-Phenylalanine + 2-Oxoglutarate <=> Phenylpyruvate + L-Glutamate (R00694, EC 2.6.1.1, 2.6.1.57, 2.6.1.9). Catalysed by aspartate aminotransferase: FM020_04740; histidinol-phosphate aminotransferase: FM020_02315; aromatic-amino-acid transaminase: FM020_01820.

Tyrosine biosynthesis, chorismate => arogenate => tyrosine (module M00040, complete in this genome)
1) Chorismate => Prephenate. Reaction R01715 (pheA), as in step 1 of module M00024.
2) Prephenate => L-Arogenate. Oxaloacetate + L-Arogenate <=> L-Aspartate + Prephenate (R01731, EC 2.6.1.57). Catalysed by aromatic-amino-acid transaminase: FM020_01820.
3) L-Arogenate => L-Tyrosine. L-Arogenate + NAD+ <=> L-Tyrosine + CO2 + NADH + H+ (R00732, EC 1.3.1.43). Catalysed by cyclohexadieny/prephenate dehydrogenase / 3-phosphoshikimate 1-carboxyvinyltransferase: FM020_10450.

Citrate cycle, first carbon oxidation, oxaloacetate => 2-oxoglutarate (module M00010, complete in this genome)
1) Oxaloacetate + Acetyl-CoA => Citrate. Citrate + CoA <=> Acetyl-CoA + H2O + Oxaloacetate (R00351, EC 2.3.3.1, 2.3.3.5). Catalysed by citrate synthase: gltA (FM020_11685); 2-methylcitrate synthase: prpC (FM020_11410).
2) Citrate => Isocitrate. Citrate <=> cis-Aconitate + H2O (R01325, EC 4.2.1.3). Catalysed by aconitate hydratase: acnA (FM020_01885); aconitate hydratase 2 / 2-methylisocitrate dehydratase: FM020_07115. Then: Isocitrate <=> cis-Aconitate + H2O (R01900, EC 4.2.1.3). Catalysed by aconitate hydratase: acnA; aconitate hydratase 2 / 2-methylisocitrate dehydratase: FM020_07115. Alternatively: Citrate <=> Isocitrate (R01324, EC 4.2.1.3). Catalysed by aconitate hydratase: acnA; aconitate hydratase 2 / 2-methylisocitrate dehydratase: FM020_07115.
3) Isocitrate => 2-Oxoglutarate. Isocitrate + NADP+ <=> Oxalosuccinate + NADPH + H+ (R01899, EC 1.1.1.42). Catalysed by isocitrate dehydrogenase: FM020_10390. Then: Oxalosuccinate <=> 2-Oxoglutarate + CO2 (R00268, EC 1.1.1.42). Catalysed by isocitrate dehydrogenase: FM020_10390. Alternatively: Isocitrate + NADP+ <=> 2-Oxoglutarate + CO2 + NADPH + H+ (R00267, EC 1.1.1.42). Catalysed by isocitrate dehydrogenase: FM020_10390.

Proline biosynthesis, glutamate => proline (module M00015, complete in this genome)
1) L-Glutamate => L-Glutamyl 5-phosphate. ATP + L-Glutamate <=> ADP + L-Glutamyl 5-phosphate (R00239, EC 2.7.2.11). Catalysed by glutamate 5-kinase: FM020_04800.
2) L-Glutamyl 5-phosphate => L-Glutamate 5-semialdehyde. L-Glutamate 5-semialdehyde + Orthophosphate + NADP+ <=> L-Glutamyl 5-phosphate + NADPH + H+ (R03313, EC 1.2.1.41). Catalysed by glutamate-5-semialdehyde dehydrogenase: FM020_13445.
3) L-Glutamate 5-semialdehyde => (S)-1-Pyrroline-5-carboxylate. L-Glutamate 5-semialdehyde <=> (S)-1-Pyrroline-5-carboxylate + H2O (R03314). Non-enzymatic.
4) (S)-1-Pyrroline-5-carboxylate => L-Proline. L-Proline + NADP+ <=> (S)-1-Pyrroline-5-carboxylate + NADPH + H+ (R01251, EC 1.5.1.2). Catalysed by pyrroline-5-carboxylate reductase: FM020_02195.

Arginine biosynthesis, ornithine => arginine (module M00844, complete in this genome)
1) Carbamoyl phosphate + L-Ornithine => L-Citrulline. Carbamoyl phosphate + L-Ornithine <=> Orthophosphate + L-Citrulline (R01398, EC 2.1.3.3). Catalysed by ornithine carbamoyltransferase: argF (FM020_08635).
2) L-Citrulline + L-Aspartate => N-(L-Arginino)succinate. ATP + L-Citrulline + L-Aspartate <=> AMP + Diphosphate + N-(L-Arginino)succinate (R01954, EC 6.3.4.5). Catalysed by argininosuccinate synthase: argG (FM020_03850).
3) N-(L-Arginino)succinate => L-Arginine + Fumarate. N-(L-Arginino)succinate <=> Fumarate + L-Arginine (R01086, EC 4.3.2.1). Catalysed by argininosuccinate lyase: argH (FM020_14775).

Cysteine biosynthesis, serine => cysteine (module M00021, complete in this genome)
1) L-Serine => O-Acetyl-L-serine. L-Serine + Acetyl-CoA <=> O-Acetyl-L-serine + CoA (R00586, EC 2.3.1.30). Catalysed by serine O-acetyltransferase: cysE (FM020_09955).
2) O-Acetyl-L-serine + Hydrogen sulfide => L-Cysteine. O-Acetyl-L-serine + Hydrogen sulfide <=> L-Cysteine + Acetate (R00897, EC 2.5.1.47). Catalysed by cysteine synthase: cysK (FM020_07980).

Methionine biosynthesis, aspartate => homoserine => methionine (module M00017, partly present)
1) L-Aspartate => 4-Phospho-L-aspartate. Reaction R00480 (FM020_05500), as in step 1 of module M00016.
2) 4-Phospho-L-aspartate => L-Aspartate 4-semialdehyde. Reaction R02291 (asd), as in step 2 of module M00016.
3) L-Aspartate 4-semialdehyde => L-Homoserine. Reaction R01773 (FM020_14860), as in step 3 of module M00018. Alternatively: Reaction R01775 (FM020_14860), as in step 3 of module M00018.
4) L-Homoserine => O-Succinyl-L-homoserine. Succinyl-CoA + L-Homoserine <=> CoA + O-Succinyl-L-homoserine (R01777, EC 2.3.1.46). Catalysed by homoserine O-acetyltransferase/O-succinyltransferase: FM020_13530.
5) O-Succinyl-L-homoserine => L-Cystathionine. Reaction R03260. No gene is listed for this step.
6) From the product of step 3: L-Homoserine => O-Phospho-L-homoserine. Reaction R01771 (thrH, FM020_00300), as in step 4 of module M00018.
7) O-Phospho-L-homoserine => L-Cystathionine. Reaction R13363. No gene is listed for this step.
8) L-Cystathionine => L-Homocysteine. L-Cystathionine + H2O <=> L-Homocysteine + Ammonia + Pyruvate (R01286, EC 4.4.1.13). Catalysed by cysteine-S-conjugate beta-lyase: FM020_01025.
9) L-Homocysteine => L-Methionine. 5-Methyltetrahydrofolate + L-Homocysteine <=> Tetrahydrofolate + L-Methionine (R00946, EC 2.1.1.13). Catalysed by 5-methyltetrahydrofolate--homocysteine methyltransferase: metH (FM020_03990). Alternatively: 5-Methyltetrahydropteroyltri-L-glutamate + L-Homocysteine <=> Tetrahydropteroyltri-L-glutamate + L-Methionine (R04405, EC 2.1.1.14). Catalysed by 5-methyltetrahydropteroyltriglutamate--homocysteine methyltransferase: FM020_05785.

Glycolysis, core module involving three-carbon compounds (module M00002, partly present)
1) Glycerone phosphate <=> D-Glyceraldehyde 3-phosphate. D-Glyceraldehyde 3-phosphate <=> Glycerone phosphate (R01015, EC 5.3.1.1). Catalysed by triosephosphate isomerase (TIM): FM020_14415.
2) D-Glyceraldehyde 3-phosphate <=> 3-Phospho-D-glyceroyl phosphate. D-Glyceraldehyde 3-phosphate + Orthophosphate + NAD+ <=> 3-Phospho-D-glyceroyl phosphate + NADH + H+ (R01061, EC 1.2.1.12). Catalysed by glyceraldehyde 3-phosphate dehydrogenase (phosphorylating): FM020_04775, gap (FM020_05510).
3) 3-Phospho-D-glyceroyl phosphate <=> 3-Phospho-D-glycerate. ATP + 3-Phospho-D-glycerate <=> ADP + 3-Phospho-D-glyceroyl phosphate (R01512, EC 2.7.2.3). Catalysed by phosphoglycerate kinase: FM020_07320.
4) 3-Phospho-D-glycerate <=> 2-Phospho-D-glycerate. 2-Phospho-D-glycerate <=> 3-Phospho-D-glycerate (R01518, EC 5.4.2.12). Catalysed by 2,3-bisphosphoglycerate-independent phosphoglycerate mutase: FM020_14895.
5) 2-Phospho-D-glycerate <=> Phosphoenolpyruvate. 2-Phospho-D-glycerate <=> Phosphoenolpyruvate + H2O (R00658, EC 4.2.1.11). Catalysed by enolase 1/2/3: FM020_08880.
6) Phosphoenolpyruvate => Pyruvate. Reaction R00200. No gene is listed for this step.

Tyrosine biosynthesis, chorismate => HPP => tyrosine (module M00025, partly present)
1) Chorismate => Prephenate. Reaction R01715 (pheA), as in step 1 of module M00024.
2) Prephenate => 3-(4-Hydroxyphenyl)pyruvate. Prephenate + NAD+ <=> 3-(4-Hydroxyphenyl)pyruvate + CO2 + NADH + H+ (R01728, EC 1.3.1.12). Catalysed by cyclohexadieny/prephenate dehydrogenase / 3-phosphoshikimate 1-carboxyvinyltransferase: FM020_10450.
3) 3-(4-Hydroxyphenyl)pyruvate => L-Tyrosine. L-Tyrosine + 2-Oxoglutarate <=> 3-(4-Hydroxyphenyl)pyruvate + L-Glutamate (R00734, EC 2.6.1.1, 2.6.1.57, 2.6.1.9). Catalysed by aspartate aminotransferase: FM020_04740; histidinol-phosphate aminotransferase: FM020_02315; aromatic-amino-acid transaminase: FM020_01820.

Isoleucine biosynthesis, pyruvate => 2-oxobutanoate (module M00535, partly present)
1) Pyruvate => (R)-2-Methylmalate. Reaction R07399. No gene is listed for this step.
2) (R)-2-Methylmalate => 2-Methylmaleate. (R)-2-Methylmalate <=> 2-Methylmaleate + H2O (R03896, EC 4.2.1.35). Catalysed by 3-isopropylmalate/(R)-2-methylmalate dehydratase large subunit: leuC (FM020_13825); 3-isopropylmalate/(R)-2-methylmalate dehydratase small subunit: leuD (FM020_13820).
3) 2-Methylmaleate => D-erythro-3-Methylmalate. 2-Methylmaleate + H2O <=> D-erythro-3-Methylmalate (R03898, EC 4.2.1.35). Catalysed by 3-isopropylmalate/(R)-2-methylmalate dehydratase large subunit: leuC; 3-isopropylmalate/(R)-2-methylmalate dehydratase small subunit: leuD.
4) D-erythro-3-Methylmalate => 2-Oxobutanoate. 2-Oxobutanoate + CO2 + NADH + H+ <=> D-erythro-3-Methylmalate + NAD+ (R00994, EC 1.1.1.85). Catalysed by 3-isopropylmalate dehydrogenase: leuB (FM020_13810).

Further reactions
- L-Threonine => 2-Oxobutanoate. L-Threonine <=> 2-Oxobutanoate + Ammonia (R00996, EC 4.3.1.19). Catalysed by threonine dehydratase: ilvA (FM020_08680).
- L-Methionine => S-Adenosyl-L-methionine. Orthophosphate + Diphosphate + S-Adenosyl-L-methionine <=> ATP + L-Methionine + H2O (R00177, EC 2.5.1.6). Catalysed by S-adenosylmethionine synthetase: FM020_09510.
- S-Adenosyl-L-homocysteine => S-Ribosyl-L-homocysteine. S-Adenosyl-L-homocysteine + H2O <=> S-Ribosyl-L-homocysteine + Adenine (R00194, EC 3.2.2.9). Catalysed by adenosylhomocysteine nucleosidase: FM020_15750.
- D-Fructose 1,6-bisphosphate <=> D-Glyceraldehyde 3-phosphate. D-Fructose 1,6-bisphosphate <=> Glycerone phosphate + D-Glyceraldehyde 3-phosphate (R01068, EC 4.1.2.13). Catalysed by fructose-bisphosphate aldolase, class II: FM020_07330.
- L-Arogenate => L-Phenylalanine. L-Arogenate <=> L-Phenylalanine + H2O + CO2 (R00691, EC 4.2.1.51). Catalysed by chorismate mutase / prephenate dehydratase: pheA.
- D-Ribose 5-phosphate => 5-Phospho-alpha-D-ribose 1-diphosphate. ATP + D-Ribose 5-phosphate <=> AMP + 5-Phospho-alpha-D-ribose 1-diphosphate (R01049, EC 2.7.6.1). Catalysed by ribose-phosphate pyrophosphokinase: FM020_11810.
- L-Aspartate 4-semialdehyde => L-2,4-Diaminobutanoate. L-Glutamate + L-Aspartate 4-semialdehyde <=> 2-Oxoglutarate + L-2,4-Diaminobutanoate (R06977, EC 2.6.1.76). Catalysed by diaminobutyrate-2-oxoglutarate transaminase: FM020_04820.
- 3-Methyl-2-oxobutanoic acid => alpha-Isopropylmalate. alpha-Isopropylmalate + CoA <=> Acetyl-CoA + 3-Methyl-2-oxobutanoic acid + H2O (R01213, EC 2.3.3.13). Catalysed by 2-isopropylmalate synthase: leuA (FM020_13525).
- alpha-Isopropylmalate => (2R,3S)-3-Isopropylmalate. (2R,3S)-3-Isopropylmalate <=> alpha-Isopropylmalate (R10170, EC 4.2.1.33). Catalysed by 3-isopropylmalate/(R)-2-methylmalate dehydratase large subunit: leuC; 3-isopropylmalate/(R)-2-methylmalate dehydratase small subunit: leuD.
- (2R,3S)-3-Isopropylmalate => 4-Methyl-2-oxopentanoate. (2R,3S)-3-Isopropylmalate + NAD+ <=> 4-Methyl-2-oxopentanoate + CO2 + NADH + H+ (R10052, EC 1.1.1.85). Catalysed by 3-isopropylmalate dehydrogenase: leuB.
- L-Aspartate <=> Oxaloacetate. L-Aspartate + 2-Oxoglutarate <=> Oxaloacetate + L-Glutamate (R00355, EC 2.6.1.1). Catalysed by aspartate aminotransferase: FM020_04740.
- L-Glutamate => L-Glutamine. ATP + L-Glutamate + Ammonia <=> ADP + Orthophosphate + L-Glutamine (R00253, EC 6.3.1.2). Catalysed by glutamine synthetase: glnA (FM020_11285).
- L-Glutamine => L-Glutamate. 2 L-Glutamate + NADP+ <=> L-Glutamine + 2-Oxoglutarate + NADPH + H+ (R00114, EC 1.4.1.13). Catalysed by glutamate synthase (NADPH) large chain: gltB (FM020_00580); glutamate synthase (NADPH) small chain: FM020_00585.
- Glycine <=> L-Serine. 5,10-Methylenetetrahydrofolate + Glycine + H2O <=> Tetrahydrofolate + L-Serine (R00945, EC 2.1.2.1). Catalysed by glycine hydroxymethyltransferase: FM020_10690.
- L-Serine => Pyruvate. L-Serine <=> Pyruvate + Ammonia (R00220, EC 4.3.1.19). Catalysed by threonine dehydratase: ilvA.
- 2-Oxoglutarate <=> L-Glutamate. L-Alanine + 2-Oxoglutarate <=> Pyruvate + L-Glutamate (R00258, EC 2.6.1.2). Catalysed by alanine-synthesizing transaminase: FM020_10290.
- (S)-1-Pyrroline-5-carboxylate => L-Proline. L-Proline + NAD+ <=> (S)-1-Pyrroline-5-carboxylate + NADH + H+ (R01248, EC 1.5.1.2). Catalysed by pyrroline-5-carboxylate reductase: FM020_02195.
- O-Phospho-L-serine => L-Cysteine. O-Phospho-L-serine + Hydrogen sulfide <=> L-Cysteine + Orthophosphate (R07274, EC 2.5.1.47). Catalysed by cysteine synthase: cysK.
- O-Acetyl-L-serine => S-Sulfo-L-cysteine. O-Acetyl-L-serine + Thiosulfate <=> S-Sulfo-L-cysteine + Acetate (R03132, EC 2.5.1.144). Catalysed by S-sulfo-L-cysteine synthase (O-acetyl-L-serine-dependent): cysM (FM020_02025).
- L-Histidinol => L-Histidine. L-Histidinol + 2 NAD+ + H2O <=> L-Histidine + 2 NADH + 2 H+ (R01158, EC 1.1.1.23). Catalysed by histidinol dehydrogenase: hisD.
- L-Leucine <=> 4-Methyl-2-oxopentanoate. L-Leucine + 2-Oxoglutarate <=> 4-Methyl-2-oxopentanoate + L-Glutamate (R01090, EC 2.6.1.42). Catalysed by branched-chain amino acid aminotransferase: FM020_13400.

Modules complete in this genome
- Valine/isoleucine biosynthesis, pyruvate => valine / 2-oxobutanoate => isoleucine (M00019)
- Serine biosynthesis, glycerate-3P => serine (M00020)
- Cysteine biosynthesis, serine => cysteine (M00021)
- Shikimate pathway, phosphoenolpyruvate + erythrose-4P => chorismate (M00022)
- Tryptophan biosynthesis, chorismate => tryptophan (M00023)
- Phenylalanine biosynthesis, chorismate => phenylpyruvate => phenylalanine (M00024)
- Histidine biosynthesis, PRPP => histidine (M00026)
- Ornithine biosynthesis, glutamate => ornithine (M00028)
- Tyrosine biosynthesis, chorismate => arogenate => tyrosine (M00040)
- Citrate cycle, first carbon oxidation, oxaloacetate => 2-oxoglutarate (M00010)
- PRPP biosynthesis, ribose-5P => PRPP (M00005)
- Pentose phosphate pathway, non-oxidative phase, fructose-6P => ribose-5P (M00007)
- Proline biosynthesis, glutamate => proline (M00015)
- Lysine biosynthesis, succinyl-DAP pathway, aspartate => lysine (M00016)
- Threonine biosynthesis, aspartate => homoserine => threonine (M00018)
- Isoleucine biosynthesis, threonine => 2-oxobutanoate => isoleucine (M00570)
- Leucine biosynthesis, 2-oxoisovalerate => 2-oxoisocaproate (M00432)
- Arginine biosynthesis, ornithine => arginine (M00844)
